arsenic detoxification (mammals) in an organism or community that the file does not name
Subsystem of Oscillatoria-nigro-viridis (paromita98/RECONSTRUCTION-OF-GENOME-SCALE-METABOLIC-MODEL), a genome-scale metabolic model of an organism or community that the file does not name. It holds 11 reactions and 1 gene.

1. Adenosine:phosphate alpha-D-ribosyltransferase, EC 2.4.2.1
   Phosphate + Adenosine <-> Adenine + Ribose 1-phosphate  (cytosol)
   Genes: NC_019729_1_3518995_3519777

2. Deoxyadenosine:orthophosphate ribosyltransferase, EC 2.4.2.1
   Phosphate + Deoxyadenosine <-> Adenine + deoxyribose-1-phosphate  (cytosol)
   Genes: NC_019729_1_3518995_3519777

3. Deoxyguanosine:orthophosphate ribosyltransferase, EC 2.4.2.1
   Phosphate + Deoxyguanosine <-> Guanine + deoxyribose-1-phosphate  (cytosol)
   Genes: NC_019729_1_3518995_3519777

4. guanosine:phosphate alpha-D-ribosyltransferase, EC 2.4.2.1
   Phosphate + Guanosine <-> Ribose 1-phosphate + Guanine  (cytosol)
   Genes: NC_019729_1_3518995_3519777

5. inosine:phosphate alpha-D-ribosyltransferase, EC 2.4.2.1
   Phosphate + Inosine <-> Ribose 1-phosphate + HYXN  (cytosol)
   Genes: NC_019729_1_3518995_3519777

6. Deoxyinosine:orthophosphate ribosyltransferase, EC 2.4.2.1
   Phosphate + Deoxyinosine <-> HYXN + deoxyribose-1-phosphate  (cytosol)
   Genes: NC_019729_1_3518995_3519777

7. deoxyuridine:orthophosphate 2-deoxy-D-ribosyltransferase, EC 2.4.2.1
   Phosphate + Deoxyuridine <-> Uracil + deoxyribose-1-phosphate  (cytosol)
   Genes: NC_019729_1_3518995_3519777

8. purine-nucleoside:phosphate ribosyltransferase, EC 2.4.2.1
   Phosphate + Nebularine <-> Ribose 1-phosphate + Purine  (cytosol)
   Genes: NC_019729_1_3518995_3519777

9. N-Ribosylnicotinamide:orthophosphate ribosyltransferase, EC 2.4.2.1
   Phosphate + N-Ribosylnicotinamide -> H+ + Ribose 1-phosphate + Nicotinamide  (cytosol)
   Genes: NC_019729_1_3518995_3519777

10. Nicotinate D-ribonucleoside:orthophosphate ribosyltransferase, EC 2.4.2.1
   Phosphate + Nicotinate D-ribonucleoside -> H+ + Ribose 1-phosphate + Niacin  (cytosol)
   Genes: NC_019729_1_3518995_3519777

11. Xanthosine:orthophosphate ribosyltransferase, EC 2.4.2.1
   Phosphate + Xanthosine -> Ribose 1-phosphate + XAN  (cytosol)
   Genes: NC_019729_1_3518995_3519777